One subsystem of Phycisphaera-mikurensis (paromita98/RECONSTRUCTION-OF-GENOME-SCALE-METABOLIC-MODEL), a genome-scale metabolic model of Phycisphaera mikurensis: 15 reactions and 1 gene.

1. cellobiose glucohydrolase, EC 3.2.1.21
   H2O + CELB => 2 beta-D-Glucose  (cytosol)
   Genes: NC_017080_1_2783869_2785215

2. cellobiose glucohydrolase, EC 3.2.1.21
   H2O + CELB => 2 D-Glucose  (cytosol)
   Genes: NC_017080_1_2783869_2785215

3. beta-glucosidase (methyl-alpha-D-glucoside), EC 3.2.1.21
   H2O + alpha-Methyl-D-glucoside <=> D-Glucose + Methanol  (cytosol)
   Genes: NC_017080_1_2783869_2785215

4. beta-glucosidase, EC 3.2.1.21
   H2O + beta-Methylglucoside <=> D-Glucose + Methanol  (cytosol)
   Genes: NC_017080_1_2783869_2785215

5. beta-D-Glucosyl-2-coumarinate glucohydrolase, EC 3.2.1.21
   H2O + beta-D-Glucosyl-2-coumarinate => D-Glucose + 2-Coumarinate  (cytosol)
   Genes: NC_017080_1_2783869_2785215

6. D-Glucoside glucohydrolase, EC 3.2.1.21
   H2O + D-Glucoside => D-Glucose + ROH  (cytosol)
   Genes: NC_017080_1_2783869_2785215

7. Cyanoglycoside glucohydrolase, EC 3.2.1.21
   H2O + Cyanoglycoside => D-Glucose + Cyanohydrin  (cytosol)
   Genes: NC_017080_1_2783869_2785215

8. cellobiose glucohydrolase, EC 3.2.1.21
   H2O + beta-Cellobiose => 2 beta-D-Glucose  (cytosol)
   Genes: NC_017080_1_2783869_2785215

9. cellobiose glucohydrolase, EC 3.2.1.21
   H2O + alpha-Cellobiose => 2 ALPHA-D-GLUCOSE  (cytosol)
   Genes: NC_017080_1_2783869_2785215

10. Cyanoglycoside glucohydrolase, EC 3.2.1.21
   H2O + Cyanoglycoside => beta-D-Glucose + Cyanohydrin  (cytosol)
   Genes: NC_017080_1_2783869_2785215

11. Cyanoglycoside glucohydrolase, EC 3.2.1.21
   H2O + Cyanoglycoside => Cyanohydrin + ALPHA-D-GLUCOSE  (cytosol)
   Genes: NC_017080_1_2783869_2785215

12. beta-D-Glucosyl-2-coumarinate glucohydrolase, EC 3.2.1.21
   H2O + beta-D-Glucosyl-2-coumarinate => beta-D-Glucose + 2-Coumarinate  (cytosol)
   Genes: NC_017080_1_2783869_2785215

13. beta-D-Glucosyl-2-coumarinate glucohydrolase, EC 3.2.1.21
   H2O + beta-D-Glucosyl-2-coumarinate => 2-Coumarinate + ALPHA-D-GLUCOSE  (cytosol)
   Genes: NC_017080_1_2783869_2785215

14. 1,4-beta-D-Glucan glucohydrolase, EC 3.2.1.21
   H2O + Cellulose => beta-D-Glucose  (cytosol)
   Genes: NC_017080_1_2783869_2785215

15. Extracellular cellulose degradation, EC 3.2.1.21
   499 H2O + Cellulose-e0 => 500 D-Glucose  (extracellular space)
   Genes: NC_017080_1_2783869_2785215

Subsystem: linamarin degradation